SRR9206505.asm1 (Gibbons-Lab/2021_microbiome_course_data): Transport, Outer Membrane Porin
Organism: an organism or community that the file does not name
84 reactions and 5 genes.
The model file names no subsystems; reactions are grouped by the subsystem or pathway that their identifiers have in BiGG, VMH, KEGG or MetaCyc, so a group may be only a fragment of its pathway.

- 3 AMP [extracellular space] ⇌ 3 AMP [periplasm]. 3AMP transport via diffusion (extracellular to periplasm), no gene assigned. MetaNetX MNXR94857.
- 3 CMP [extracellular space] ⇌ 3 CMP [periplasm]. 3CMP transport via diffusion (extracellular to periplasm), no gene assigned. MetaNetX MNXR94861.
- L-alanine-D-glutamate-meso-2,6-diaminoheptanedioate [extracellular space] ⇌ L-alanine-D-glutamate-meso-2,6-diaminoheptanedioate [periplasm]. LalaDgluMdap (tripeptide) transport via diffusion (extracellular to periplasm), no gene assigned. MetaNetX MNXR94971.
- N-Acetyl-D-glucosamine [extracellular space] ⇌ N-Acetyl-D-glucosamine [periplasm]. N-Acetyl-D-glucosamine transport via diffusion (extracellular to periplasm), no gene assigned. MetaNetX MNXR95252.
- Adenine [extracellular space] ⇌ Adenine [periplasm]. Adenine transport via diffusion (extracellular to periplasm), no gene assigned. MetaNetX MNXR95445.
- 2-Aminoethylphosphonate [extracellular space] ⇌ 2-Aminoethylphosphonate [periplasm]. AEP transport via diffusion extracellular to periplasm, no gene assigned. MetaNetX MNXR95499.
- L-Alanine [extracellular space] ⇌ L-Alanine [periplasm]. L-alanine transport via diffusion (extracellular to periplasm), no gene assigned. MetaNetX MNXR95706.
- L-Arginine [extracellular space] ⇌ L-Arginine [periplasm]. L-arginine transport via diffusion (extracellular to periplasm), no gene assigned. Rhea 32143, 32144; MetaNetX MNXR95951.
- L-Asparagine [extracellular space] ⇌ L-Asparagine [periplasm]. L-asparagine transport via diffusion (extracellular to periplasm), no gene assigned. MetaNetX MNXR96069.
- Butyrate (n-C4:0) [extracellular space] ⇌ Butyrate (n-C4:0) [periplasm]. Butyrate transport via diffusion (extracellular to periplasm), no gene assigned. MetaNetX MNXR96352.
- Cadmium [extracellular space] ⇌ Cadmium [periplasm]. Cadmium (Cd+2) transport via diffusion (extracellular to periplasm), no gene assigned. Rhea 28707, 28708; MetaNetX MNXR96499.
- Choline [extracellular space] ⇌ Choline [periplasm]. Choline transport via diffusion (extracellular to periplasm), no gene assigned. Rhea 32751, 32752; MetaNetX MNXR96693.
- Cellobiose [extracellular space] ⇌ Cellobiose [periplasm]. Cellobiose transport transport via diffusion extracellular to periplasm, no gene assigned. MetaNetX MNXR96760.
- Chloramphenicol [extracellular space] ⇌ Chloramphenicol [periplasm]. Chloramphenicol transport via diffusion (extracellular to periplasm), no gene assigned. Rhea 35287, 35288; MetaNetX MNXR96808.
- CO2 [extracellular space] ⇌ CO2 [periplasm]. CO2 transport via diffusion (extracellular to periplasm), spontaneous (no gene). MetaNetX MNXR96810.
- L-Carnitine [extracellular space] ⇌ L-Carnitine [periplasm]. L-carnitine transport via diffusion (extracellular to periplasm), no gene assigned. Rhea 34959, 34960; MetaNetX MNXR96906.
- Hydrogen cyanide [extracellular space] ⇌ Hydrogen cyanide [periplasm]. Cyanide transport via diffusion (extracellular to periplasm), no gene assigned. MetaNetX MNXR96957.
- DAMP [extracellular space] ⇌ DAMP [periplasm]. DAMP transport via diffusion (extracellular to periplasm), no gene assigned. MetaNetX MNXR97136.
- 1,5-Diaminopentane [extracellular space] ⇌ 1,5-Diaminopentane [periplasm]. 1,5-Diaminopentane transport via diffusion (extracellular to periplasm), no gene assigned. MetaNetX MNXR97147.
- Decanoate (n-C10:0) [extracellular space] ⇌ Decanoate (n-C10:0) [periplasm]. Decanoate transport via diffusion (extracellular to periplasm), no gene assigned. MetaNetX MNXR97181.
- DCMP [extracellular space] ⇌ DCMP [periplasm]. DCMP transport via diffusion (extracellular to periplasm), no gene assigned. MetaNetX MNXR97186.
- DGMP [extracellular space] ⇌ DGMP [periplasm]. DGMP transport via diffusion (extracellular to periplasm), no gene assigned. MetaNetX MNXR97322.
- DIMP C10H12N4O7P [extracellular space] ⇌ DIMP C10H12N4O7P [periplasm]. DIMP transport via diffusion (extracellular to periplasm), no gene assigned. MetaNetX MNXR97463.
- Doxorubicin [extracellular space] ⇌ Doxorubicin [periplasm]. Doxorubicin transport via diffusion (extracellular to periplasm), no gene assigned. Rhea 35079, 35080; MetaNetX MNXR97760.
- Deoxyribose [extracellular space] ⇌ Deoxyribose [periplasm]. Deoxyribose transport via diffusion extracellular to periplasm, no gene assigned. MetaNetX MNXR97783.
- DTMP [extracellular space] ⇌ DTMP [periplasm]. DTMP transport via diffusion (extracellular to periplasm), no gene assigned. MetaNetX MNXR97806.
- DUMP [extracellular space] ⇌ DUMP [periplasm]. DUMP transport via diffusion (extracellular to periplasm), no gene assigned. MetaNetX MNXR97813.
- D-Lactate [extracellular space] ⇌ D-Lactate [periplasm]. D-lactate transport via diffusion (extracellular to periplasm), no gene assigned. MetaNetX MNXR97840.
- Fe2+ [extracellular space] ⇌ Fe2+ [periplasm]. Iron (II) transport via diffusion (extracellular to periplasm), encoded by k141_73_148. Rhea 28486, 28487; MetaNetX MNXR99505.
- D-Fructose [extracellular space] ⇌ D-Fructose [periplasm]. D-fructose transport via diffusion (extracellular to periplasm), no gene assigned. MetaNetX MNXR99663.
- L-Fucose [extracellular space] ⇌ L-Fucose [periplasm]. L-fucose transport via diffusion (extracellular to periplasm), no gene assigned. MetaNetX MNXR99704.
- Fusidic acid [extracellular space] ⇌ Fusidic acid [periplasm]. Fusidic acid transport via diffusion (extracellular to periplasm), no gene assigned. Rhea 35103, 35104; MetaNetX MNXR99717.
- Beta D-Galactose [extracellular space] ⇌ Beta D-Galactose [periplasm]. Beta D-galactose transport via diffusion (extracellular to periplasm), no gene assigned. MetaNetX MNXR99953.
- D-Galactarate [extracellular space] ⇌ D-Galactarate [periplasm]. D-galactarte transport via diffusion (extracellular to periplasm), no gene assigned. Rhea 28478, 28479; MetaNetX MNXR99963.
- L-Glutamine [extracellular space] ⇌ L-Glutamine [periplasm]. L-glutamine transport via diffusion (extracellular to periplasm), no gene assigned. MetaNetX MNXR100259.
- L-Glutamate [extracellular space] ⇌ L-Glutamate [periplasm]. L-glutamate transport via diffusion (extracellular to periplasm), no gene assigned. MetaNetX MNXR100301.
- Glycine betaine [extracellular space] ⇌ Glycine betaine [periplasm]. Glycine betaine transport via diffusion (extracellular to periplasm), no gene assigned. Rhea 28943, 28944; MetaNetX MNXR100317.
- Glycerol 3-phosphate [extracellular space] ⇌ Glycerol 3-phosphate [periplasm]. Glycerol-3-phosphate transport via diffusion (extracellular to periplasm), no gene assigned. Rhea 34967, 34968; MetaNetX MNXR100308.
- Glycolate [extracellular space] ⇌ Glycolate [periplasm]. Glycolate transport via diffusion (extracellular to periplasm), no gene assigned. Rhea 29447, 29448; MetaNetX MNXR100333.
- Hydrogen peroxide [extracellular space] ⇌ Hydrogen peroxide [periplasm]. Hydrogen peroxide transport via diffusion (external), spontaneous (no gene). MetaNetX MNXR98640.
- H2O [extracellular space] ⇌ H2O [periplasm]. H2O transport via diffusion (extracellular to periplasm), spontaneous (no gene). Rhea 29667, 29668; MetaNetX MNXR98641.
- Hydrogen sulfide [extracellular space] ⇌ Hydrogen sulfide [periplasm]. H2s transport via diffusion (extracellular to periplasm), no gene assigned. MetaNetX MNXR100494.
- Hydrogen [extracellular space] ⇌ Hydrogen [periplasm]. Hydrogen transport via diffusion (extracellular to periplasm), encoded by k141_54_33 and k141_54_35. MetaNetX MNXR100495.
- L-Histidine [extracellular space] ⇌ L-Histidine [periplasm]. L-histidine transport via diffusion (extracellular to periplasm), no gene assigned. MetaNetX MNXR100649.
- Hexanoate (n-C6:0) [extracellular space] ⇌ Hexanoate (n-C6:0) [periplasm]. Hexanoate transport via diffusion (extracellular to periplasm), no gene assigned. MetaNetX MNXR100750.
- L-Isoleucine [extracellular space] ⇌ L-Isoleucine [periplasm]. L-isoleucine transport via diffusion (extracellular to periplasm), no gene assigned. MetaNetX MNXR100824.
- Indole [extracellular space] ⇌ Indole [periplasm]. Indole transport via diffusion (extracellular to periplasm), no gene assigned. MetaNetX MNXR100836.
- L-alanine-D-glutamate [extracellular space] ⇌ L-alanine-D-glutamate [periplasm]. L-alanyl-D-glutamate transport via diffusion (extracellular to periplasm), no gene assigned. Rhea 35127, 35128; MetaNetX MNXR101003.
- L-alanine-L-glutamate [extracellular space] ⇌ L-alanine-L-glutamate [periplasm]. L-alanyl-L-glutamate transport via diffusion (extracellular to periplasm), no gene assigned. Rhea 35135, 35136; MetaNetX MNXR101005.
- L-Leucine [extracellular space] ⇌ L-Leucine [periplasm]. L-leucine transport via diffusion (extracellular to periplasm), no gene assigned. MetaNetX MNXR101057.
- L-Lyxose [extracellular space] ⇌ L-Lyxose [periplasm]. L-Lyxose transport via diffusion (extracellular to periplasm), no gene assigned. MetaNetX MNXR101272.
- L-Lactate [extracellular space] ⇌ L-Lactate [periplasm]. L-lactate transport via diffusion (extracellular to periplasm), no gene assigned. Rhea 34987, 34988; MetaNetX MNXR100999.
- D-Mannose [extracellular space] ⇌ D-Mannose [periplasm]. D-mannose transport via diffusion (extracellular to periplasm), no gene assigned. MetaNetX MNXR101402.
- Methanol [extracellular space] ⇌ Methanol [periplasm]. Methanol transport via diffusion (extracellular to periplasm), spontaneous (no gene). Rhea 34871, 34872; MetaNetX MNXR101464.
- L-Methionine [extracellular space] ⇌ L-Methionine [periplasm]. L-methionine transport via diffusion (extracellular to periplasm), no gene assigned. MetaNetX MNXR101493.
- Magnesium [extracellular space] ⇌ Magnesium [periplasm]. Magnesium (Mg+2) transport via diffusion (extracellular to periplasm), encoded by k141_26_20. Rhea 29827, 29828; MetaNetX MNXR101507.
- Ammonium [extracellular space] ⇌ Ammonium [periplasm]. Ammonia transport via diffusion (extracellular to periplasm), spontaneous (no gene). Rhea 28747, 28748; MetaNetX MNXR101950.
- Nitrite [extracellular space] ⇌ Nitrite [periplasm]. Nitrite transport via diffusion (extracellular to periplasm), no gene assigned. Rhea 28983, 28984; MetaNetX MNXR101912.
- Nitrate [extracellular space] ⇌ Nitrate [periplasm]. Nitrate transport via diffusion (extracellular to periplasm), no gene assigned. Rhea 34923, 34924; MetaNetX MNXR101992.
- O2 [extracellular space] ⇌ O2 [periplasm]. Oxygen transport via diffusion (extracellular to periplasm), spontaneous (no gene). MetaNetX MNXR102090.
- Octanoate (n-C8:0) [extracellular space] ⇌ Octanoate (n-C8:0) [periplasm]. Octanoate transport via diffusion (extracellular to periplasm), no gene assigned. Rhea 29759, 29760; MetaNetX MNXR99126.
- Phenylacetaldehyde [extracellular space] ⇌ Phenylacetaldehyde [periplasm]. Phenethylacetaldehyde transport via diffusion (extracellular to periplasm), no gene assigned. MetaNetX MNXR102312.
- Phenethylamine [extracellular space] ⇌ Phenethylamine [periplasm]. Phenethylamine transport via diffusion (extracellular to periplasm), no gene assigned. Rhea 29743, 29744; MetaNetX MNXR102462.
- L-Prolinylglycine [extracellular space] ⇌ L-Prolinylglycine [periplasm]. L-Prolinylglycine transport via diffusion (extracellular to periplasm), no gene assigned. MetaNetX MNXR103191.
- L-Proline [extracellular space] ⇌ L-Proline [periplasm]. L-proline transport via diffusion (extracellular to periplasm), no gene assigned. MetaNetX MNXR103213.
- D-Ribose [extracellular space] ⇌ D-Ribose [periplasm]. Ribose transport via diffusion (extracellular to periplasm), no gene assigned. MetaNetX MNXR104036.
- L-Rhamnose [extracellular space] ⇌ L-Rhamnose [periplasm]. L-rhamnose transport via diffusion (extracellular to periplasm), no gene assigned. Rhea 34995, 34996; MetaNetX MNXR104042.
- Selenate [extracellular space] ⇌ Selenate [periplasm]. Selenate transport via diffusion (extracellular to periplasm), no gene assigned. Rhea 34887, 34888; MetaNetX MNXR104327.
- L-Serine [extracellular space] ⇌ L-Serine [periplasm]. L-serine transport via diffusion (extracellular to periplasm), no gene assigned. Rhea 35031, 35032; MetaNetX MNXR104354.
- Selenite [extracellular space] ⇌ Selenite [periplasm]. Selenite transport via diffusion (extracellular to periplasm), no gene assigned. Rhea 34891, 34892; MetaNetX MNXR104325.
- Sulfite [extracellular space] ⇌ Sulfite [periplasm]. Sulfite transport via diffusion (extracellular to periplasm), no gene assigned. MetaNetX MNXR104460.
- Sulfate [extracellular space] ⇌ Sulfate [periplasm]. Sulfate transport via diffusion (extracellular to periplasm), encoded by k141_66_189. Rhea 34983, 34984; MetaNetX MNXR104469.
- Sucrose [extracellular space] ⇌ Sucrose [periplasm]. Sucrose transport transport via diffusion (extracellular to periplasm), no gene assigned. MetaNetX MNXR104641.
- Thiocyanate [extracellular space] ⇌ Thiocyanate [periplasm]. Thiocyanate transport via diffusion (extracellular to periplasm), no gene assigned. MetaNetX MNXR104749.
- Tetrathionate [extracellular space] ⇌ Tetrathionate [periplasm]. Tetrathionate transport via diffusion extracellular to periplasm, no gene assigned. MetaNetX MNXR104796.
- L-Threonine [extracellular space] ⇌ L-Threonine [periplasm]. L-threonine transport via diffusion (extracellular to periplasm), no gene assigned. Rhea 35019, 35020; MetaNetX MNXR104852.
- Trehalose [extracellular space] ⇌ Trehalose [periplasm]. Trehalose transport via diffusion (extracellular to periplasm), no gene assigned. Rhea 17629, 17630; MetaNetX MNXR104933.
- Tetracycline [extracellular space] ⇌ Tetracycline [periplasm]. Tetracycline transport via diffusion (extracellular to periplasm), no gene assigned. Rhea 35239, 35240; MetaNetX MNXR104976.
- UDP-D-glucuronate [extracellular space] ⇌ UDP-D-glucuronate [periplasm]. UDP-D-glucuronate transport via diffusion (extracellular to periplasm), no gene assigned. MetaNetX MNXR105066.
- Uracil [extracellular space] ⇌ Uracil [periplasm]. Uracil transport via diffusion (extracellular to periplasm), no gene assigned. Rhea 27318, 27319; MetaNetX MNXR105147.
- L-Valine [extracellular space] ⇌ L-Valine [periplasm]. L-valine transport via diffusion (extracellular to periplasm), no gene assigned. Rhea 29703, 29704; MetaNetX MNXR105190.
- Xanthine [extracellular space] ⇌ Xanthine [periplasm]. Xanthine transport via diffusion (extracellular to periplasm), no gene assigned. MetaNetX MNXR105226.
- Xanthosine 5'-phosphate [extracellular space] ⇌ Xanthosine 5'-phosphate [periplasm]. XMP transport via diffusion (extracellular to periplasm), no gene assigned. MetaNetX MNXR105231.
- D-Xylose [extracellular space] ⇌ D-Xylose [periplasm]. D-xylose transport via diffusion (extracellular to periplasm), no gene assigned. MetaNetX MNXR105270.